Staphylococcus_aureus_subsp._aureus_Mu3_SEED_model (yw595/SEED): Reactions with no subsystem (part 1 of 4)
Organism: Staphylococcus aureus subsp. aureus Mu3
583 reactions and 228 genes.

- H2O + 2-Acyl-sn-glycero-3-phosphoglycerol octadec-11-enoyl ⇌ H+ + Glycerophosphoglycerol + octadecenoate in the cytosol. Lysophospholipase L2 (2-acylglycerophosphoglycerol, n-C18:1) (EC 3.1.1.5), encoded by peg.1197.
- H2O + 1-Acyl-sn-glycero-3-phosphoglycerol dodecanoyl ⇌ H+ + ddca + Glycerophosphoglycerol in the cytosol. Lysophospholipase L1 (2-acylglycerophosphoglycerol, n-C12:0) (periplasm) (EC 3.1.1.5), encoded by peg.1197.
- H2O + 1-Acyl-sn-glycero-3-phosphoethanolamine dodecanoyl ⇌ H+ + Glycerophosphoethanolamine + ddca in the cytosol. Lysophospholipase L1 (2-acylglycerophosphoethanolamine, n-C12:0) (periplasm) (EC 3.1.1.5), encoded by peg.1197.
- H2O + 2-Acyl-sn-glycero-3-phosphoethanolamine hexadec-9-enoyl ⇌ H+ + Glycerophosphoethanolamine + hexadecenoate in the cytosol. Lysophospholipase L2 (2-acylglycerophosphoethanolamine, n-C16:1) (EC 3.1.1.5), encoded by peg.1197.
- H2O + 1-Acyl-sn-glycero-3-phosphoethanolamine hexadec-9-enoyl ⇌ H+ + Glycerophosphoethanolamine + hexadecenoate in the cytosol. Lysophospholipase L1 (2-acylglycerophosphoethanolamine, n-C16:1) (periplasm) (EC 3.1.1.5), encoded by peg.1197.
- H2O + L-2-Lysophosphatidylethanolamine ⇌ H+ + Glycerophosphoethanolamine + octadecenoate in the cytosol. Lysophospholipase L1 (2-acylglycerophosphoethanolamine, n-C18:1) (periplasm) (EC 3.1.1.5), encoded by peg.1197.
- H2O + 2-Acyl-sn-glycero-3-phosphoethanolamine octadec-11-enoyl ⇌ H+ + Glycerophosphoethanolamine + octadecenoate in the cytosol. Lysophospholipase L2 (2-acylglycerophosphoethanolamine, n-C18:1) (EC 3.1.1.5), encoded by peg.1197.
- H2O + 1-Acyl-sn-glycero-3-phosphoethanolamine tetradec-7-enoyl ⇌ H+ + Glycerophosphoethanolamine + tetradecenoate in the cytosol. Lysophospholipase L1 (2-acylglycerophosphoethanolamine, n-C14:1) (periplasm) (EC 3.1.1.5), encoded by peg.1197.
- H2O + 2-Acyl-sn-glycero-3-phosphoethanolamine tetradec-7-enoyl ⇌ H+ + Glycerophosphoethanolamine + tetradecenoate in the cytosol. Lysophospholipase L2 (2-acylglycerophosphoethanolamine, n-C14:1) (EC 3.1.1.5), encoded by peg.1197.
- H2O + 1-Acyl-sn-glycero-3-phosphoethanolamine hexadecanoyl ⇌ H+ + Palmitate + Glycerophosphoethanolamine in the cytosol. Lysophospholipase L1 (2-acylglycerophosphoethanolamine, n-C16:0) (periplasm) (EC 3.1.1.5), encoded by peg.1197.
- H2O + 1-Acyl-sn-glycero-3-phosphoglycerol hexadecanoyl ⇌ H+ + Palmitate + Glycerophosphoglycerol in the cytosol. Lysophospholipase L1 (2-acylglycerophosphoglycerol, n-C16:0) (periplasm) (EC 3.1.1.5), encoded by peg.1197.
- H2O + 2-hexadecanoyl-sn-glycerol 3-phosphate ⇌ H+ + Glycerol-3-phosphate + Palmitate in the cytosol. Lysophospholipase L2 (2-acylglycerophosphotidate, n-C16:0) (EC 3.1.1.5), encoded by peg.1197.
- H2O + 1-hexadec-9-enoyl-sn-glycerol 3-phosphate ⇌ H+ + Glycerol-3-phosphate + hexadecenoate in the cytosol. Lysophospholipase L1 (2-acylglycerophosphotidate, n-C16:1) (periplasm) (EC 3.1.1.5), encoded by peg.1197.
- H2O + 2-octadec-11-enoyl-sn-glycerol 3-phosphate ⇌ H+ + Glycerol-3-phosphate + octadecenoate in the cytosol. Lysophospholipase L2 (2-acylglycerophosphotidate, n-C18:1) (EC 3.1.1.5), encoded by peg.1197.
- Glycerol-3-phosphate + CDP-1,2-dioctadecanoylglycerol ⇌ CMP + Phosphatidylglycerophosphate dioctadecanoyl in the cytosol. Phosphatidylglycerol synthase (n-C18:0) (EC 2.7.8.5), encoded by peg.1179.
- Glycerol-3-phosphate + Myristoyl-ACP → ACP + 1-tetradecanoyl-sn-glycerol 3-phosphate in the cytosol. glycerol-3-phosphate acyltransferase (C14:0) (EC 2.3.1.15), encoded by peg.1245 and peg.1125.
- Isobutyryl-CoA + ACP ⇌ CoA + isobutyryl-ACP in the cytosol. 2-methylpropionyl-CoA:[acyl-carrier-protein] transferase (EC 2.3.1.0), encoded by peg.1126.
- H+ + Malonyl-acyl-carrierprotein- + isobutyryl-ACP → CO2 + ACP + 4-methyl-3-oxo-pentanoyl-ACP in the cytosol. 2-methylpropionyl-ACP:malonyl-[acyl-carrier-protein] C-acyltransferase (decarboxylating) (EC 2.3.1.0), encoded by peg.902 and peg.902 and peg.903.
- Isovaleryl-CoA + ACP ⇌ CoA + isovaleryl-ACP in the cytosol. 3-methylbutanoyl-CoA:[acyl-carrier-protein] transferase (EC 2.3.1.0), encoded by peg.1126.
- H+ + Malonyl-acyl-carrierprotein- + isovaleryl-ACP → CO2 + ACP + 5-methyl-3-oxo-hexanoyl-ACP in the cytosol. 3-methylbutanoyl-ACP:malonyl-[acyl-carrier-protein] C-acyltransferase (decarboxylating) (EC 2.3.1.0), encoded by peg.902 and peg.902 and peg.903.
- CoA + 14-methyl-pentadecanoyl-ACP ⇌ fa6coa + ACP in the cytosol. 14-methyl-pentadecanoyl-ACP:[acyl-carrier-protein] transferase (EC 2.3.1.0), encoded by peg.1126.
- fa6coa + 1-isohexadecanoyl-sn-glycerol 3-phosphate → CoA + 1,2-diisohexadecanoyl-sn-glycerol 3-phosphate in the cytosol. isohexadecanoyl-1-acylglycerol-3-phosphate O-acyltransferase (EC 2.3.1.51), encoded by peg.1594.
- CTP + 1,2-diisohexadecanoyl-sn-glycerol 3-phosphate ⇌ PPi + CDP-1,2-diisohexadecanoylglycerol in the cytosol. isohexadecanoyl-phosphatidate cytidylyltransferase (EC 2.7.7.41), encoded by peg.1157.
- Glycerol-3-phosphate + CDP-1,2-diisohexadecanoylglycerol ⇌ CMP + Diisohexadecanoylphosphatidylglycerophosphate in the cytosol. isohexadecanoyl-CDPdiacylglycerol:sn-glycerol-3-phosphate 3-phosphatidyltransferase (EC 2.7.8.5), encoded by peg.1179.
- Glycerol-3-phosphate + fa6coa → CoA + 1-isohexadecanoyl-sn-glycerol 3-phosphate in the cytosol. isohexadecanoyl-glycerol-3-phosphate O-acyltransferase (EC 2.3.1.15), encoded by peg.1245 and peg.1125.
- CoA + 12-methyl-tridecanoyl-ACP ⇌ fa1coa + ACP in the cytosol. 12-methyl-tridecanoyl-ACP:[acyl-carrier-protein] transferase (EC 2.3.1.0), encoded by peg.1126.
- Glycerol-3-phosphate + fa1coa → CoA + 1-isotetradecanoyl-sn-glycerol 3-phosphate in the cytosol. isotetradecanoyl-glycerol-3-phosphate O-acyltransferase (EC 2.3.1.15), encoded by peg.1245 and peg.1125.
- fa1coa + 1-isotetradecanoyl-sn-glycerol 3-phosphate → CoA + 1,2-diisotetradecanoyl-sn-glycerol 3-phosphate in the cytosol. isotetradecanoyl-1-acylglycerol-3-phosphate O-acyltransferase (EC 2.3.1.51), encoded by peg.1594.
- CTP + 1,2-diisotetradecanoyl-sn-glycerol 3-phosphate ⇌ PPi + CDP-1,2-diisotetradecanoylglycerol in the cytosol. isotetradecanoyl-phosphatidate cytidylyltransferase (EC 2.7.7.41), encoded by peg.1157.
- Glycerol-3-phosphate + CDP-1,2-diisotetradecanoylglycerol ⇌ CMP + Diisotetradecanoylphosphatidylglycerophosphate in the cytosol. isotetradecanoyl-CDPdiacylglycerol:sn-glycerol-3-phosphate 3-phosphatidyltransferase (EC 2.7.8.5), encoded by peg.1179.
- CoA + hexadecanoyl-acp ⇌ Palmitoyl-CoA + ACP in the cytosol. hexadecanoyl-ACP:[acyl-carrier-protein] transferase (EC 2.3.1.2), encoded by peg.1126.
- Glycerol-3-phosphate + Palmitoyl-CoA → CoA + 1-hexadecanoyl-sn-glycerol 3-phosphate in the cytosol. palmitoyl-glycerol-3-phosphate O-acyltransferase (EC 2.3.1.15), encoded by peg.1245 and peg.1125.
- H2O + 1-hexadecanoyl-sn-glycerol 3-phosphate ⇌ H+ + Glycerol-3-phosphate + Palmitate in the cytosol. Lysophospholipase L1 (2-acylglycerophosphotidate, n-C16:0) (periplasm) (EC 3.1.1.5), encoded by peg.1197.
- H2O + 2-tetradecanoyl-sn-glycerol 3-phosphate ⇌ H+ + Glycerol-3-phosphate + Myristic acid in the cytosol. Lysophospholipase L2 (2-acylglycerophosphotidate, n-C14:0) (EC 3.1.1.5), encoded by peg.1197.
- Glycerol-3-phosphate + CDP-1,2-diisoheptadecanoylglycerol ⇌ CMP + Diisoheptadecanoylphosphatidylglycerophosphate in the cytosol. isoheptadecanoyl-CDPdiacylglycerol:sn-glycerol-3-phosphate 3-phosphatidyltransferase (EC 2.7.8.5), encoded by peg.1179.
- H2O + Diisoheptadecanoylphosphatidylglycerophosphate → Phosphate + H+ + Diisoheptadecanoylphosphatidylglycerol in the cytosol. isoheptadecanoyl-Phosphatidylglycerophosphate phosphohydrolase (EC 3.1.3.27), encoded by INITIALGAPFILLING.
- 2 Diisoheptadecanoylphosphatidylglycerol ⇌ Glycerol + Isoheptadecanoylcardiolipin (B. subtilis) in the cytosol. isoheptadecanoyl-cardiolipin synthase, encoded by (peg.1924) or (peg.1212).
- 2 Diisohexadecanoylphosphatidylglycerol ⇌ Glycerol + Isohexadecanoylcardiolipin (B. subtilis) in the cytosol. isohexadecanoyl-cardiolipin synthase, encoded by (peg.1924) or (peg.1212).
- 2 Diisopentadecanoylphosphatidylglycerol ⇌ Glycerol + Isopentadecanoylcardiolipin (B. subtilis) in the cytosol. isopentadecanoyl-cardiolipin synthase, encoded by (peg.1924) or (peg.1212).
- 2 Diisotetradecanoylphosphatidylglycerol ⇌ Glycerol + Isotetradecanoylcardiolipin (B. subtilis) in the cytosol. isotetradecanoyl-cardiolipin synthase, encoded by (peg.1924) or (peg.1212).
- 2 Phosphatidylglycerol dihexadecanoyl ⇌ Glycerol + Palmitoylcardiolipin (B. subtilis) in the cytosol. palmitoyl-cardiolipin synthase, encoded by (peg.1924) or (peg.1212).
- H2O + Glycerophosphoglycerol ⇌ Glycerol-3-phosphate + Glycerol in the cytosol. Glycerophosphodiester phosphodiesterase (Glycerophosphoglycerol) (EC 3.1.4.46), encoded by (peg.206) or (peg.32) or (peg.879) or (peg.1025).
- Glycerol-3-phosphate + fa3coa → CoA + 1-isopentadecanoyl-sn-glycerol 3-phosphate in the cytosol. isopentadecanoyl-glycerol-3-phosphate O-acyltransferase (EC 2.3.1.15), encoded by peg.1245 and peg.1125.
- fa3coa + 1-isopentadecanoyl-sn-glycerol 3-phosphate → CoA + 1,2-diisopentadecanoyl-sn-glycerol 3-phosphate in the cytosol. isopentadecanoyl-1-acylglycerol-3-phosphate O-acyltransferase (EC 2.3.1.51), encoded by peg.1594.
- CTP + 1,2-diisopentadecanoyl-sn-glycerol 3-phosphate ⇌ PPi + CDP-1,2-diisopentadecanoylglycerol in the cytosol. isopentadecanoyl-phosphatidate cytidylyltransferase (EC 2.7.7.41), encoded by peg.1157.
- Glycerol-3-phosphate + CDP-1,2-diisopentadecanoylglycerol ⇌ CMP + Diisopentadecanoylphosphatidylglycerophosphate in the cytosol. isopentadecanoyl-CDPdiacylglycerol:sn-glycerol-3-phosphate 3-phosphatidyltransferase (EC 2.7.8.5), encoded by peg.1179.
- Glycerol-3-phosphate + CDP-1,2-didodecanoylglycerol ⇌ CMP + Phosphatidylglycerophosphate didodecanoyl in the cytosol. Phosphatidylglycerol synthase (n-C12:0) (EC 2.7.8.5), encoded by peg.1179.
- Glycerol-3-phosphate + fa12coa → CoA + 1-anteisoheptadecanoyl-sn-glycerol 3-phosphate in the cytosol. anteisoheptadecanoyl-glycerol-3-phosphate O-acyltransferase (EC 2.3.1.15), encoded by peg.1245 and peg.1125.
- fa12coa + 1-anteisoheptadecanoyl-sn-glycerol 3-phosphate → CoA + 1,2-dianteisoheptadecanoyl-sn-glycerol 3-phosphate in the cytosol. anteisoheptadecanoyl-1-acylglycerol-3-phosphate O-acyltransferase (EC 2.3.1.51), encoded by peg.1594.
- CTP + 1,2-dianteisoheptadecanoyl-sn-glycerol 3-phosphate ⇌ PPi + CDP-1,2-dianteisoheptadecanoylglycerol in the cytosol. anteisoheptadecanoyl-phosphatidate cytidylyltransferase (EC 2.7.7.41), encoded by peg.1157.
- L-Serine + CDP-1,2-dianteisoheptadecanoylglycerol → CMP + H+ + Dianteisoheptadecanoylphosphatidylserine in the cytosol. anteisoheptadecanoyl-CDPdiacylglycerol-serine O-phosphatidyltransferase (EC 2.7.8.8), encoded by INITIALGAPFILLING.
- 2 H+ + Dianteisoheptadecanoylphosphatidylserine ⇌ CO2 + Dianteisoheptadecanoylphosphatidylethanolamine in the cytosol. anteisoheptadecanoyl-phosphatidylserine decarboxylase (EC 4.1.1.65), encoded by INITIALGAPFILLING.
- 0.0006954 Dianteisoheptadecanoylphosphatidylethanolamine + 0.0007541 Dianteisopentadecanoylphosphatidylethanolamine ⇌ Anteisobranched phosphatidylethanolamine in the cytosol. Anteisobranched phosphatidylethanolamine synthesis, encoded by UNIVERSAL.
- Glycerol-3-phosphate + CDP-1,2-dianteisoheptadecanoylglycerol ⇌ CMP + Dianteisoheptadecanoylphosphatidylglycerophosphate in the cytosol. anteisoheptadecanoyl-CDPdiacylglycerol:sn-glycerol-3-phosphate 3-phosphatidyltransferase (EC 2.7.8.5), encoded by peg.1179.
- H2O + Dianteisoheptadecanoylphosphatidylglycerophosphate → Phosphate + H+ + Dianteisoheptadecanoylphosphatidylglycerol in the cytosol. anteisoheptadecanoyl-Phosphatidylglycerophosphate phosphohydrolase (EC 3.1.3.27), encoded by INITIALGAPFILLING.
- 0.0006676 Dianteisoheptadecanoylphosphatidylglycerol + 0.0007215 Dianteisopentadecanoylphosphatidylglycerol ⇌ Anteisobranched phosphatidylglycerol in the cytosol. Anteisobranched phosphatidylglycerol synthesis, encoded by UNIVERSAL.
- 2 Dianteisoheptadecanoylphosphatidylglycerol ⇌ Glycerol + Anteisoheptadecanoylcardiolipin (B. subtilis) in the cytosol. anteisoheptadecanoyl-cardiolipin synthase, encoded by (peg.1924) or (peg.1212).
- 2 Dianteisopentadecanoylphosphatidylglycerol ⇌ Glycerol + Anteisopentadecanoylcardiolipin (B. subtilis) in the cytosol. anteisopentadecanoyl-cardiolipin synthase, encoded by (peg.1924) or (peg.1212).
- 2 Phosphatidylglycerol dioctadecanoyl ⇌ Glycerol + Stearoylcardiolipin (B. subtilis) in the cytosol. stearoyl-cardiolipin synthase, encoded by (peg.1924) or (peg.1212).
- Glycerol [cytosol] ⇌ Glycerol [extracellular]. glycerol transport in/out via diffusion reversible, encoded by peg.1194.
- 2 Phosphatidylglycerol ditetradecanoyl ⇌ Glycerol + Myristoylcardiolipin (B. subtilis) in the cytosol. myristoyl-cardiolipin synthase, encoded by (peg.1924) or (peg.1212).
- 0.0002469 Palmitoylcardiolipin (B. subtilis) + 0.0002693 Myristoylcardiolipin (B. subtilis) + 0.000228 Stearoylcardiolipin (B. subtilis) ⇌ Unbranched cardiolipin in the cytosol. Unbranched cardiolipin synthesis, encoded by UNIVERSAL.
- 35.2379 H2O + 40.0531 ATP + 0.0142796 NAD + 0.0142796 NADP + 0.0142796 CoA + 0.0142796 FAD + 0.0142796 Pyridoxal phosphate + 0.0142796 S-Adenosyl-L-methionine + 0.303346 L-Glutamate + 0.0142796 Mn2+ + 0.475734 Glycine + 0.0142796 Zn2+ + 0.310965 L-Alanine + 0.0655116 GTP + 0.376206 L-Lysine + 0.172388 L-Aspartate + 0.0142796 Sulfate + 0.224771 L-Arginine + 0.0403616 CTP + 0.303346 L-Glutamine + 0.251915 L-Serine + 0.0142796 Cu2+ + 0.13191 L-Methionine + 0.0436068 UTP + 0.0142796 Ca2+ + 0.0633359 L-Tryptophan + 0.20477 L-Phenylalanine + 0.129053 L-Tyrosine + 0.0661932 L-Cysteine + 0.0142796 Cl- + 0.403826 L-Leucine + 0.0132278 dATP + 0.095242 L-Histidine + 0.18715 L-Proline + 0.172388 L-Asparagine + 0.0142796 Co2+ + 0.357634 L-Valine + 0.217152 L-Threonine + 0.0142796 Calomide + 0.0142796 K+ + 0.0142796 Riboflavin + 0.0064792 dGTP + 0.0142796 Mg_Mg + 0.0142796 Spermidine + 0.314298 L-Isoleucine + 0.0064792 dCTP + 0.0132278 TTP + 0.00185936 Bactoprenyl diphosphate + 0.0142796 Fe2+ + 0.0142796 fe3 + 0.00185936 tcam + 0.0142796 ACP + 0.0142796 2-Demethylmenaquinone 8 + 0.0142796 Menaquinone 8 + 0.00185936 Peptidoglycan polymer (n subunits) + 0.00185936 glycerol teichoic acid (n=45), linked, unsubstituted + 0.00185936 glycerol teichoic acid (n=45), linked, D-ala substituted + 0.00185936 glycerol teichoic acid (n=45), linked, glucose substituted + 0.00185936 Stearoyllipoteichoic acid (n=24), linked, unsubstituted + 0.00185936 Isoheptadecanoyllipoteichoic acid (n=24), linked, unsubstituted + 0.00185936 Anteisoheptadecanoyllipoteichoic acid (n=24), linked, unsubstituted + 0.00185936 Stearoyllipoteichoic acid (n=24), linked, glucose substituted + 0.00185936 Isoheptadecanoyllipoteichoic acid (n=24), linked, glucose substituted + 0.00185936 Anteisoheptadecanoyllipoteichoic acid (n=24), linked, glucose substituted + 0.00185936 Stearoyllipoteichoic acid (n=24), linked, N-acetyl-D-glucosamine + 0.00185936 Isoheptadecanoyllipoteichoic acid (n=24), linked, N-acetyl-D-glucosamine + 0.00185936 Anteisoheptadecanoyllipoteichoic acid (n=24), linked, N-acetyl-D-glucosamine + 0.00185936 Stearoyllipoteichoic acid (n=24), linked, D-alanine substituted + 0.00185936 Isoheptadecanoyllipoteichoic acid (n=24), linked, D-alanine substituted + 0.00185936 Anteisoheptadecanoyllipoteichoic acid (n=24), linked, D-alanine substituted + 0.017548 Stearoylcardiolipin (B. subtilis) + 0.017548 Isoheptadecanoylcardiolipin (B. subtilis) + 0.017548 Anteisoheptadecanoylcardiolipin (B. subtilis) + Protein biosynthesis + DNA replication + RNA transcription ⇌ 40 ADP + 39.9857 Phosphate + 0.163408 PPi + 40 H+ + 0.0142796 Dimethylbenzimidazole + 0.0142796 Cobinamide + Biomass + 0.0142796 apo-ACP + 0.00743743 Peptidoglycan polymer (n-1 subunits) in the cytosol. Biomass, encoded by UNIVERSAL.
- Nicotinate ribonucleotide + Dimethylbenzimidazole ⇌ H+ + Niacin + alpha-Ribazole 5'-phosphate in the cytosol. Nicotinate-nucleotide:dimethylbenzimidazole (EC 2.4.2.21), encoded by AUTOCOMPLETION.
- Phosphate + Nicotinate D-ribonucleoside ⇌ Niacin + Ribose 1-phosphate in the cytosol. Nicotinate D-ribonucleoside:orthophosphate ribosyltransferase (EC 2.4.2.1), encoded by (peg.119) or (peg.1970).
- Phosphate + H+ + Nebularine ⇌ Purine + Ribose 1-phosphate in the cytosol. Purine nucleoside:orthophosphate ribosyltransferase (EC 2.4.2.1), encoded by (peg.119) or (peg.1970).
- Phosphate + N-Ribosylnicotinamide ⇌ Nicotinamide + Ribose 1-phosphate in the cytosol. N-Ribosylnicotinamide:orthophosphate ribosyltransferase (EC 2.4.2.1), encoded by (peg.119) or (peg.1970).
- H2O + alpha-Ribazole 5'-phosphate → Phosphate + H+ + alpha-Ribazole in the cytosol. alpha-ribazole 5-phosphate phosphatase (EC 3.1.3.73), encoded by AUTOCOMPLETION.
- alpha-Ribazole + Adenosylcobinamide-GDP ⇌ GMP + Calomide in the cytosol. Adenosylcobalamin 5'-phosphate synthase (EC 2.7.8.26), encoded by AUTOCOMPLETION.
- dATP + GMP ⇌ GDP + dADP in the cytosol. guanylate kinase (GMP:dATP) (EC 2.7.4.8), encoded by peg.1105.
- dATP + Cytidine ⇌ CMP + dADP in the cytosol. dATP:cytidine 5'-phosphotransferase (EC 2.7.1.48), encoded by peg.1485.
- ATP + dADP ⇌ ADP + dATP in the cytosol. ATP:nucleoside-diphosphate phosphatransferase (EC 2.7.4.6), encoded by peg.1353.
- dATP + Uridine ⇌ UMP + dADP in the cytosol. dATP:uridine 5'-phosphotransferase (EC 2.7.1.48), encoded by peg.1485.
- Uridine + dCTP ⇌ UMP + dCDP in the cytosol. dCTP:uridine 5'-phosphotransferase (EC 2.7.1.48), encoded by peg.1485.
- dGTP + Uridine ⇌ UMP + dGDP in the cytosol. dGTP:uridine 5'-phosphotransferase (EC 2.7.1.48), encoded by peg.1485.
- ITP + Uridine ⇌ IDP + UMP in the cytosol. ITP:uridine 5'-phosphotransferase (EC 2.7.1.48), encoded by peg.1485.
- ITP + Cytidine ⇌ CMP + IDP in the cytosol. ITP:cytidine 5'-phosphotransferase (EC 2.7.1.48), encoded by peg.1485.
- UTP + Uridine ⇌ UDP + UMP in the cytosol. UTP:uridine 5'-phosphotransferase (EC 2.7.1.48), encoded by peg.1485.
- Undecaprenylphosphate + UDP-N-acetylmuramoyl-L-alanyl-D-glutamyl-6-carboxy-L-lysyl-D-alanyl- D-alanine ⇌ UMP + Undecaprenyl-diphospho-N-acetylmuramoyl-L-alanyl-D-glutamyl-meso-2-6-diaminopimeloyl-D-alanyl-D-alanine in the cytosol. UDPMurAc(oyl-L-Ala-D-gamma-Glu-L-Lys-D-Ala-D-Ala):undecaprenyl- (EC 2.7.8.13), encoded by peg.1081.
- Uridine + dUTP ⇌ UMP + dUDP in the cytosol. dUTP:uridine 5'-phosphotransferase (EC 2.7.1.48), encoded by peg.1485.
- Undecaprenylphosphate + UDPMurAc(oyl-L-Ala-D-gamma-Glu-L-Lys-D-Ala-D-Ala) ⇌ UMP + MurAc(oyl-L-Ala-D-gamma-Glu-L-Lys-D-Ala-D-Ala)-diphospho- undecaprenol in the cytosol. UDPMurAc(oyl-L-Ala-D-gamma-Glu-L-Lys-D-Ala-D-Ala):undecaprenyl- (EC 2.7.8.13), encoded by peg.1081.
- Uridine + TTP ⇌ UMP + dTDP in the cytosol. dTTP:uridine 5'-phosphotransferase (EC 2.7.1.48), encoded by peg.1485.
- ATP + Uridine ⇌ ADP + UMP in the cytosol. ATP:uridine 5'-phosphotransferase (EC 2.7.1.48), encoded by peg.1485.
- UDP-N-acetylglucosamine + Undecaprenylphosphate ⇌ UMP + Undecaprenyl diphospho N-acetyl-glucosamine in the cytosol. UDP-N-acetylglucosamine:undecaprenylphosphate N-acetylglucosamine -1-phosphate transferase (EC 2.7.8.33), encoded by peg.699.
- GTP + Uridine ⇌ GDP + UMP in the cytosol. GTP:uridine 5'-phosphotransferase (EC 2.7.1.48), encoded by peg.1485.
- H2O + 30 UDP-glucose + 30 UDP-N-acetyl-D-galactosamine ⇌ 30 UDP + 30 UMP + tcam in the cytosol. TECA4S, encoded by AUTOCOMPLETION.
- UDP-N-acetyl-D-mannosamine + Undecaprenyl diphospho N-acetyl-glucosamine ⇌ UDP + N-Acetyl-beta-D-mannosaminyl-1,4-N-acetyl-D- glucosaminyldiphosphoundecaprenol in the cytosol. UDP-N-acetyl-D-mannosamine:N-acetyl-beta-D- (EC 2.4.1.187), encoded by peg.594.
- 45 CDPglycerol + N-Acetyl-beta-D-mannosaminyl-1,4-N-acetyl-D- glucosaminyldiphosphoundecaprenol ⇌ 45 CMP + Prenol-45n teichoic acid in the cytosol. CDP-glycerol:poly(glycerophosphate) glycerophosphotransferase (EC 2.7.8.12), encoded by peg.597.
- 45 UDP-glucose + Prenol-45n teichoic acid ⇌ 45 UDP + Prenol-45n teichoic acid-glucose substituted in the cytosol. Poly(glycerol-phosphate) alpha-glucosyltransferase (EC 2.4.1.52), encoded by peg.532.
- Prenol-45n teichoic acid-glucose substituted + Peptidoglycan polymer (n-1 subunits) ⇌ Undecaprenylphosphate + glycerol teichoic acid (n=45), linked, glucose substituted in the cytosol. Teichoic acid (glucose substituted) export (EC 3.6.3.40), encoded by (peg.1725 and peg.1726 and peg.595 and peg.596) or (peg.595 and peg.595 and peg.596) or (peg.1725 and peg.1726 and peg.1725) or (peg.595 and peg.1725).
- Prenol-45n teichoic acid + Peptidoglycan polymer (n-1 subunits) ⇌ Undecaprenylphosphate + glycerol teichoic acid (n=45), linked, unsubstituted in the cytosol. Teichoic acid (unsubstituted) export (EC 3.6.3.40), encoded by (peg.1725 and peg.1726 and peg.595 and peg.596) or (peg.595 and peg.595 and peg.596) or (peg.1725 and peg.1726 and peg.1725) or (peg.595 and peg.1725).
- Prenol-45n teichoic acid-alanine substituted + Peptidoglycan polymer (n-1 subunits) ⇌ Undecaprenylphosphate + glycerol teichoic acid (n=45), linked, D-ala substituted in the cytosol. Teichoic acid (D-alanine substituted) export (EC 3.6.3.40), encoded by (peg.1725 and peg.1726 and peg.595 and peg.596) or (peg.595 and peg.595 and peg.596) or (peg.1725 and peg.1726 and peg.1725) or (peg.595 and peg.1725).
- 45 ATP + 45 D-Alanine + Prenol-45n teichoic acid → 45 PPi + 45 AMP + Prenol-45n teichoic acid-alanine substituted in the cytosol. D-alanine-poly(phosphoribitol) ligase (EC 6.1.1.13), encoded by peg.852 and peg.853 and peg.854 and peg.855 and peg.852 and peg.853 and peg.852 and peg.852 and peg.853 and peg.854.
- NAD + TTP ⇌ NADP + dTDP in the cytosol. NAD kinase (dTTP) (EC 2.7.1.23), encoded by peg.924.
- TTP + Cytidine ⇌ CMP + dTDP in the cytosol. dTTP:cytidine 5'-phosphotransferase (EC 2.7.1.48), encoded by peg.1485.
- UDP-N-acetylglucosamine + MurAc(oyl-L-Ala-D-gamma-Glu-L-Lys-D-Ala-D-Ala)-diphospho- undecaprenol ⇌ UDP + Undecaprenyl-diphospho-N-acetylmuramoyl-(N-acetylglucosamine)-L-alanyl-gamma-D-glutamyl-L-lysyl-D-alanyl-D-alanine in the cytosol. UDP-N-acetylglucosamine-N-acetylmuramyl-(pentapeptide)pyrophosphoryl-undecaprenol N-acetylglucosamine transferase (EC 2.4.1.227), encoded by peg.1305.
- ATP + NH3 + Undecaprenyl-diphospho-N-acetylmuramoyl-(N-acetylglucosamine)-L-alanyl-gamma-D-glutamyl-L-lysyl-D-alanyl-D-alanine → ADP + Phosphate + H+ + Undecaprenyl-diphospho-N-acetylmuramoyl-(N-acetylglucosamine)-L-alanyl-D-isoglutaminyl-L-lysyl-D-alanyl-D-alanine in the cytosol. Undecaprenyl-diphospho-N-acetylmuramoyl-(N-acetylglucosamine)- (EC 6.3.1.2), encoded by peg.1204.
- dUTP + Cytidine ⇌ CMP + dUDP in the cytosol. dUTP:cytidine 5'-phosphotransferase (EC 2.7.1.48), encoded by peg.1485.
- UDP-N-acetylglucosamine + Undecaprenyl-diphospho-N-acetylmuramoyl-L-alanyl-D-glutamyl-meso-2-6-diaminopimeloyl-D-alanyl-D-alanine ⇌ UDP + Undecaprenyl-diphospho-N-acetylmuramoyl--N-acetylglucosamine-L-ala-D-glu-meso-2-6-diaminopimeloyl-D-ala-D-ala in the cytosol. UDP-N-acetylglucosamine-N-acetylmuramyl-(pentapeptide)pyrophosphoryl-undecaprenol N-acetylglucosamine transferase (EC 2.4.1.227), encoded by peg.1305.
- Undecaprenyl-diphospho-N-acetylmuramoyl--N-acetylglucosamine-L-ala-D-glu-meso-2-6-diaminopimeloyl-D-ala-D-ala + Peptidoglycan polymer (n-1 subunits) ⇌ Bactoprenyl diphosphate + Peptidoglycan polymer (n subunits) in the cytosol. Peptidoglycan subunit synthesis, encoded by (peg.1597) or (peg.1336).
- ATP + NH3 + Undecaprenyl-diphospho-N-acetylmuramoyl--N-acetylglucosamine-L-ala-D-glu-meso-2-6-diaminopimeloyl-D-ala-D-ala → ADP + Phosphate + H+ + Undecaprenyl-diphospho-N-acetylmuramoyl-(N-acetylglucosamine)-L-alanyl-D-glutaminyl-meso-2,6-diaminopimeloyl-D-alanyl-D-alanine in the cytosol. Undecaprenyl-diphospho-N-acetylmuramoyl-(N-acetylglucosamine)- (EC 6.3.1.2), encoded by peg.1204.
- ATP + dGDP ⇌ ADP + dGTP in the cytosol. ATP:nucleoside-diphosphate phosphatransferase (EC 2.7.4.6), encoded by peg.1353.
- dGTP + Cytidine ⇌ CMP + dGDP in the cytosol. dGTP:cytidine 5'-phosphotransferase (EC 2.7.1.48), encoded by peg.1485.
- dCTP + Cytidine ⇌ CMP + dCDP in the cytosol. dCTP:cytidine 5'-phosphotransferase (EC 2.7.1.48), encoded by peg.1485.
- ATP + Cobinamide ⇌ Triphosphate + Adenosyl cobinamide in the cytosol. ATP:cobinamide Cobeta-adenosyltransferase (EC 2.5.1.17), encoded by AUTOCOMPLETION.
- ATP + Adenosyl cobinamide ⇌ ADP + H+ + Adenosyl cobinamide phosphate in the cytosol. Adenosyl cobinamide kinase (EC 2.7.1.156), encoded by AUTOCOMPLETION.
- GTP + H+ + Adenosyl cobinamide phosphate ⇌ PPi + Adenosylcobinamide-GDP in the cytosol. Adenosyl cobinamide phosphate guanyltransferase (EC 2.7.7.62), encoded by AUTOCOMPLETION.
- 0.0003556 Anteisoheptadecanoylcardiolipin (B. subtilis) + 0.0003864 Anteisopentadecanoylcardiolipin (B. subtilis) ⇌ Anteisobranched cardiolipin in the cytosol. Anteisobranched cardiolipin synthesis, encoded by UNIVERSAL.
- H2O + 1,2-dianteisoheptadecanoyl-sn-glycerol 3-phosphate → Phosphate + H+ + 1,2-Dianteisoheptadecanoyl-sn-glycerol in the cytosol. anteisoheptadecanoyl-phosphatidic acid phosphatase (EC 3.1.3.4), encoded by AUTOCOMPLETION.
- UDP-glucose + 1,2-Dianteisoheptadecanoyl-sn-glycerol ⇌ UDP + Monoglucosyl-1,2 dianteisoheptadecanoylglycerol in the cytosol. anteisoheptadecanoyl-UDP-glucosyltransferase (monoglucosyl), encoded by peg.934.
- UDP-glucose + Monoglucosyl-1,2 dianteisoheptadecanoylglycerol ⇌ UDP + Diglucosyl-1,2 dianteisoheptadecanoylglycerol in the cytosol. anteisoheptadecanoyl-UDP-glucosyltransferase (diglucosyl), encoded by peg.934.
- 24 CDPglycerol + Diglucosyl-1,2 dianteisoheptadecanoylglycerol ⇌ 24 CMP + Anteisoheptadecanoyllipoteichoic acid (n=24), linked, unsubstituted in the cytosol. anteisoheptadecanoyl-lipoteichoic acid synthesis (n=24), linked, unsubstituted (EC 2.7.8.12), encoded by INITIALGAPFILLING.
- 24 ATP + 24 D-Alanine + Anteisoheptadecanoyllipoteichoic acid (n=24), linked, unsubstituted → 24 PPi + 24 AMP + Anteisoheptadecanoyllipoteichoic acid (n=24), linked, D-alanine substituted in the cytosol. anteisoheptadecanoyl-lipoteichoic acid synthesis (n=24), unlinked, D-alanine substituted, encoded by peg.855.
- 24 UDP-glucose + Anteisoheptadecanoyllipoteichoic acid (n=24), linked, unsubstituted ⇌ 24 UDP + Anteisoheptadecanoyllipoteichoic acid (n=24), linked, glucose substituted in the cytosol. anteisoheptadecanoyl-lipoteichoic acid synthesis (n=24), linked, glucose substituted (EC 2.4.1.52), encoded by peg.532.
- 24 UDP-N-acetylglucosamine + Anteisoheptadecanoyllipoteichoic acid (n=24), linked, unsubstituted ⇌ 24 UDP + Anteisoheptadecanoyllipoteichoic acid (n=24), linked, N-acetyl-D-glucosamine in the cytosol. anteisoheptadecanoyl-lipoteichoic acid synthesis (n=24), linked, N-acetylglucosamine substituted (EC 2.7.8.-), encoded by peg.699.
- H2O + 1-dodecanoyl-sn-glycerol 3-phosphate ⇌ H+ + Glycerol-3-phosphate + ddca in the cytosol. Lysophospholipase L1 (2-acylglycerophosphotidate, n-C12:0) (periplasm) (EC 3.1.1.5), encoded by peg.1197.
- H2O + 2-octadecanoyl-sn-glycerol 3-phosphate ⇌ H+ + Glycerol-3-phosphate + ocdca in the cytosol. Lysophospholipase L2 (2-acylglycerophosphotidate, n-C18:0) (EC 3.1.1.5), encoded by peg.1197.
- Glycerol-3-phosphate + Myristoyl-CoA → CoA + 1-tetradecanoyl-sn-glycerol 3-phosphate in the cytosol. myristoyl-glycerol-3-phosphate O-acyltransferase (EC 2.3.1.15), encoded by peg.1245 and peg.1125.
- Myristoyl-CoA + 1-tetradecanoyl-sn-glycerol 3-phosphate → CoA + 1,2-ditetradecanoyl-sn-glycerol 3-phosphate in the cytosol. myristoyl-1-acylglycerol-3-phosphate O-acyltransferase (EC 2.3.1.51), encoded by peg.1594.
- CTP + 1,2-ditetradecanoyl-sn-glycerol 3-phosphate ⇌ PPi + CDP-1,2-ditetradecanoylglycerol in the cytosol. CDP-diacylglycerol synthetase (n-C14:0) (EC 2.7.7.41), encoded by peg.1157.
- Glycerol-3-phosphate + CDP-1,2-ditetradecanoylglycerol ⇌ CMP + Phosphatidylglycerophosphate ditetradecanoyl in the cytosol. Phosphatidylglycerol synthase (n-C14:0) (EC 2.7.8.5), encoded by peg.1179.
- H2O + 1-tetradecanoyl-sn-glycerol 3-phosphate ⇌ H+ + Glycerol-3-phosphate + Myristic acid in the cytosol. Lysophospholipase L1 (2-acylglycerophosphotidate, n-C14:0) (periplasm) (EC 3.1.1.5), encoded by peg.1197.
- Glycerol-3-phosphate + Palmitoyl-ACP → ACP + 1-hexadecanoyl-sn-glycerol 3-phosphate in the cytosol. glycerol-3-phosphate acyltransferase (C16:0) (EC 2.3.1.15), encoded by peg.1245 and peg.1125.
- CoA + 13-methyl-tetra-decanoyl-ACP ⇌ fa3coa + ACP in the cytosol. 13-methyl-tetra-decanoyl-ACP:[acyl-carrier-protein] transferase (EC 2.3.1.0), encoded by peg.1126.
- CoA + 12-methyl-tetra-decanoyl-ACP ⇌ fa4coa + ACP in the cytosol. 12-methyl-tetra-decanoyl-ACP:[acyl-carrier-protein] transferase (EC 2.3.1.0), encoded by peg.1126.
- Glycerol-3-phosphate + fa4coa → CoA + 1-anteisopentadecanoyl-sn-glycerol 3-phosphate in the cytosol. anteisopentadecanoyl-glycerol-3-phosphate O-acyltransferase (EC 2.3.1.15), encoded by peg.1245 and peg.1125.
- fa4coa + 1-anteisopentadecanoyl-sn-glycerol 3-phosphate → CoA + 1,2-dianteisopentadecanoyl-sn-glycerol 3-phosphate in the cytosol. anteisopentadecanoyl-1-acylglycerol-3-phosphate O-acyltransferase (EC 2.3.1.51), encoded by peg.1594.
- CTP + 1,2-dianteisopentadecanoyl-sn-glycerol 3-phosphate ⇌ PPi + CDP-1,2-dianteisopentadecanoylglycerol in the cytosol. anteisopentadecanoyl-phosphatidate cytidylyltransferase (EC 2.7.7.41), encoded by peg.1157.
- Glycerol-3-phosphate + CDP-1,2-dianteisopentadecanoylglycerol ⇌ CMP + Dianteisopentadecanoylphosphatidylglycerophosphate in the cytosol. anteisopentadecanoyl-CDPdiacylglycerol:sn-glycerol-3-phosphate 3-phosphatidyltransferase (EC 2.7.8.5), encoded by peg.1179.
- 2-Methylbutyryl-CoA + ACP ⇌ CoA + 2-methylbutyryl-ACP in the cytosol. 2-methylbutanoyl-CoA:[acyl-carrier-protein] transferase (EC 2.3.1.0), encoded by peg.1126.